MetaCyc:D-galactose degradation I (Leloir pathway) in an organism or community that the file does not name
Subsystem of Model Exported from COBRA Toolbox (emilpaulitz/PCM), a genome-scale metabolic model of an organism or community that the file does not name. It holds 5 reactions and 5 genes.

1. Phosphoglucomutase (PGM_h), EC 5.4.2.2
   beta-D-glucose 6-phosphate <-> Glucose 1-phosphate  (chloroplast)
   Genes: IHE45_16G046000 or lcl_JAFBII010000005.1_prot_KAH7683467.1_2930 or lcl_JAFBII010000016.1_prot_KAH7659676.1_745
   KEGG R08639

2. alpha-D-glucose 1,6-phosphomutase (R08639), EC 5.4.2.2
   2 H+, proton + Glucose 1-phosphate <-> D-Glucose 6-phosphate  (chloroplast)
   Genes: IHE45_16G046000 or lcl_JAFBII010000016.1_prot_KAH7659676.1_745

3. UDP-glucose:alpha-D-galactose-1-phosphate uridylyltransferase (R00955), EC 2.7.7.12
   UDP-Glucose + alpha-D-Galactose 1-phosphate <-> UDP-alpha-D-galactose + 2 H+, proton + Glucose 1-phosphate  (chloroplast)
   Note: Evidence and GPR from Uniprot or BRENDA

4. UDPG epimerase (UGE_h), EC 5.1.3.2
   UDP-Glucose <-> UDP-alpha-D-galactose  (chloroplast)
   KEGG R00291

5. ATP:alpha-D-galactose 1-phosphotransferase (R01092), EC 2.7.1.6
   Adenosine 5-triphosphate + H+, proton + alpha-D-Galactose <-> Adenosine 5-diphosphate + alpha-D-Galactose 1-phosphate  (chloroplast)
   Genes: Potri.008G102800 or Potri.010G148100
   Note: Evidence and GPR from Uniprot or BRENDA

Genes: IHE45_16G046000, lcl_JAFBII010000016.1_prot_KAH7659676.1_745, lcl_JAFBII010000005.1_prot_KAH7683467.1_2930, Potri.008G102800, Potri.010G148100